Gut microbiome atlas model msp_1415: Galactose metabolism
Organism: Firmicutes bacterium UBA1702 (metagenomic species pangenome msp_1415)
4 reactions.
The model file names no subsystems; reactions are grouped by the subsystem or pathway that their identifiers have in BiGG, VMH, KEGG or MetaCyc, so a group may be only a fragment of its pathway.

reaction | equation | compartment | EC | gene rule | PMID
rxn02314: ATP:D-tagatose-6-phosphate 1-phosphotransferase | ATP + D-Tagatose 6-phosphate => ADP + D-Tagatose 1,6-biphosphate | cytosol | 2.7.1.11, 2.7.1.144, 2.7.1.145, 2.7.1.56 | - | -
rxn02317: ITP:D-Tagatose 6-phosphate 1-phosphotransferase | ITP + D-Tagatose 6-phosphate <=> IDP + D-Tagatose 1,6-biphosphate | cytosol | 2.7.1.11 | - | -
rxn02315: CTP:D-Tagatose 6-phosphate 1-phosphotransferase | CTP + D-Tagatose 6-phosphate => CDP + D-Tagatose 1,6-biphosphate | cytosol | 2.7.1.11 | - | -
rxn02316: UTP:D-Tagatose 6-phosphate 1-phosphotransferase | UTP + D-Tagatose 6-phosphate => UDP + D-Tagatose 1,6-biphosphate | cytosol | 2.7.1.11 | - | -